Biosynthesis of secondary metabolites - Thiomicrorhabdus xiamenensis (part 2 of 2)
KEGG pathway txa01110
Organism: Thiomicrorhabdus xiamenensis (Prokaryotes > Bacteria > other Gammaproteobacteria > Thiomicrorhabdus)
The steps and any description are KEGG's general ones. This genome's genes are matched to them by orthology.

[Further reactions]
- trans,trans-Farnesyl diphosphate <=> di-trans,poly-cis-Undecaprenyl diphosphate. trans,trans-Farnesyl diphosphate + 8 Isopentenyl diphosphate <=> di-trans,poly-cis-Undecaprenyl diphosphate + 8 Diphosphate (R06447, EC 2.5.1.31). Catalysed by undecaprenyl diphosphate synthase: HQN79_06485.
- trans,trans-Farnesyl diphosphate <=> all-trans-Octaprenyl diphosphate. trans,trans-Farnesyl diphosphate + 5 Isopentenyl diphosphate <=> all-trans-Octaprenyl diphosphate + 5 Diphosphate (R09248, EC 2.5.1.90). Catalysed by octaprenyl-diphosphate synthase: ispB (HQN79_02165).
- Acyl-carrier protein + Malonyl-CoA <=> Malonyl-[acyl-carrier protein]. Malonyl-CoA + Acyl-carrier protein <=> CoA + Malonyl-[acyl-carrier protein] (R01626, EC 2.3.1.39). Catalysed by [acyl-carrier-protein] S-malonyltransferase: fabD (HQN79_04735).
- Acetyl-CoA <=> Malonyl-CoA. ATP + Acetyl-CoA + HCO3- <=> ADP + Orthophosphate + Malonyl-CoA (R00742, EC 6.4.1.2). Catalysed by acetyl-CoA carboxylase, biotin carboxylase subunit: accC (HQN79_02845); acetyl-CoA carboxylase carboxyl transferase subunit alpha: HQN79_06315; acetyl-CoA carboxylase carboxyl transferase subunit beta: HQN79_04390; acetyl-CoA carboxylase biotin carboxyl carrier protein: HQN79_02850.
- Acetate <=> Acetyl-CoA. ATP + Acetate + CoA <=> AMP + Diphosphate + Acetyl-CoA (R00235, EC 6.2.1.1). Catalysed by acetyl-CoA synthetase: acs (HQN79_05660).
- Malonyl-CoA <=> Dodecanoyl-[acyl-carrier protein]. Malonyl-CoA + Acetyl-CoA <=> Dodecanoyl-[acyl-carrier protein] (R11671). Catalysed by 3-oxoacyl-[acyl-carrier protein] reductase: fabG (HQN79_04740); enoyl-[acyl-carrier protein] reductase I: HQN79_05855; [acyl-carrier-protein] S-malonyltransferase: fabD.
- L-Aspartate <=> Oxaloacetate. L-Aspartate + 2-Oxoglutarate <=> Oxaloacetate + L-Glutamate (R00355, EC 2.6.1.1). Catalysed by aspartate aminotransferase: HQN79_09680.
- Pyruvate <=> Phosphoenolpyruvate. ATP + Pyruvate + H2O <=> AMP + Phosphoenolpyruvate + Orthophosphate (R00199, EC 2.7.9.2). Catalysed by pyruvate, water dikinase: ppsA (HQN79_03435).
- Pyruvate <=> Phosphoenolpyruvate. ATP + Pyruvate <=> ADP + Phosphoenolpyruvate (R00200, EC 2.7.1.40). Catalysed by pyruvate kinase: pyk (HQN79_10845), HQN79_11630.
- Pyruvate <=> Acetyl-CoA. Pyruvate + CoA + NAD+ <=> Acetyl-CoA + CO2 + NADH + H+ (R00209, EC 1.2.1.104). Catalysed by pyruvate dehydrogenase E1 component: aceE (HQN79_07100); dihydrolipoyl dehydrogenase: lpdA, HQN79_08500; pyruvate dehydrogenase E2 component (dihydrolipoyllysine-residue acetyltransferase): aceF (HQN79_07095).
- Sinapyl alcohol <=> Syringyl lignin (R03919, EC 1.11.1.21). Catalysed by catalase-peroxidase: katG (HQN79_05940).
- (S)-4-Hydroxymandelate <=> 4-Hydroxyphenylglyoxylate. (S)-4-Hydroxymandelate + Oxygen <=> 4-Hydroxyphenylglyoxylate + Hydrogen peroxide (R06633, EC 1.1.3.46). Catalysed by 4-hydroxymandelate oxidase: HQN79_00810.
- L-Tyrosine <=> 3-(4-Hydroxyphenyl)pyruvate. L-Tyrosine + 2-Oxoglutarate <=> 3-(4-Hydroxyphenyl)pyruvate + L-Glutamate (R00734, EC 2.6.1.1, 2.6.1.9). Catalysed by aspartate aminotransferase: HQN79_09680; histidinol-phosphate aminotransferase: HQN79_03665, HQN79_05910.
- Coniferyl alcohol <=> Guaiacyl lignin (R02596, EC 1.11.1.21). Catalysed by catalase-peroxidase: katG.
- 4-Coumaryl alcohol <=> p-Hydroxyphenyl lignin (R04007, EC 1.11.1.21). Catalysed by catalase-peroxidase: katG.
- Dimethylallyl diphosphate <=> tRNA containing 6-isopentenyladenosine. Dimethylallyl diphosphate + tRNA adenine <=> Diphosphate + tRNA containing 6-isopentenyladenosine (R01122, EC 2.5.1.75). Catalysed by tRNA dimethylallyltransferase: miaA (HQN79_05520).
- 2-Oxoglutarate <=> Succinyl-CoA. 2-Oxoglutarate + CoA + NAD+ <=> Succinyl-CoA + CO2 + NADH + H+ (R08549, EC 1.2.1.105). Catalysed by dihydrolipoyl dehydrogenase: lpdA, HQN79_08500.
- L-Glutamate <=> 2-Oxoglutarate. 2 L-Glutamate + NADP+ <=> L-Glutamine + 2-Oxoglutarate + NADPH + H+ (R00114, EC 1.4.1.13). Catalysed by glutamate synthase (NADPH) large chain: gltB (HQN79_01460); glutamate synthase (NADPH) small chain: HQN79_01455.
- L-Glutamate <=> L-Glutamyl 5-phosphate. ATP + L-Glutamate <=> ADP + L-Glutamyl 5-phosphate (R00239, EC 2.7.2.11). Catalysed by glutamate 5-kinase: HQN79_02185.
- L-Glutamate <=> N-Acetyl-L-glutamate. Acetyl-CoA + L-Glutamate <=> CoA + N-Acetyl-L-glutamate (R00259, EC 2.3.1.1). Catalysed by glutamate N-acetyltransferase / amino-acid N-acetyltransferase: argJ (HQN79_03660); amino-acid N-acetyltransferase: argA (HQN79_03785).
- N-Acetyl-L-glutamate <=> N-Acetyl-L-glutamate 5-phosphate. ATP + N-Acetyl-L-glutamate <=> ADP + N-Acetyl-L-glutamate 5-phosphate (R02649, EC 2.7.2.8). Catalysed by acetylglutamate kinase: argB (HQN79_01785).
- L-Glutamate + L-Aspartate 4-semialdehyde <=> 2-Oxoglutarate + L-2,4-Diaminobutanoate (R06977, EC 2.6.1.76). Catalysed by diaminobutyrate-2-oxoglutarate transaminase: ectB (HQN79_09895).
- Uroporphyrinogen I <=> Coproporphyrinogen I. Uroporphyrinogen I <=> Coproporphyrinogen I + 4 CO2 (R04972, EC 4.1.1.37). Catalysed by uroporphyrinogen decarboxylase: hemE.
- Heme <=> Biliverdin-IX-delta. Heme + 3 Reduced acceptor + 3 Oxygen <=> Biliverdin-IX-delta + CO + Fe2+ + 3 Acceptor + 3 H2O (R11816, EC 1.14.99.58). Catalysed by heme oxygenase (biliverdin-IX-beta and delta-forming): HQN79_02345.
- 3-Phospho-D-glycerate <=> 3-Phospho-D-glyceroyl phosphate. ATP + 3-Phospho-D-glycerate <=> ADP + 3-Phospho-D-glyceroyl phosphate (R01512, EC 2.7.2.3). Catalysed by phosphoglycerate kinase: HQN79_10850.
- 3-Phospho-D-glycerate <=> 3-Phosphonooxypyruvate. 3-Phospho-D-glycerate + NAD+ <=> 3-Phosphonooxypyruvate + NADH + H+ (R01513, EC 1.1.1.95). Catalysed by D-3-phosphoglycerate dehydrogenase / 2-oxoglutarate reductase: HQN79_05350.
- L-Serine <=> Pyruvate. L-Serine <=> Pyruvate + Ammonia (R00220, EC 4.3.1.17, 4.3.1.19). Catalysed by L-serine dehydratase: HQN79_01705; threonine dehydratase: ilvA (HQN79_07745).
- L-Serine <=> O-Phospho-L-serine. O-Phospho-L-serine + H2O <=> L-Serine + Orthophosphate (R00582, EC 3.1.3.3). Catalysed by phosphoserine phosphatase: serB (HQN79_08820).
- O-Phospho-L-serine <=> 3-Phosphonooxypyruvate. O-Phospho-L-serine + 2-Oxoglutarate <=> 3-Phosphonooxypyruvate + L-Glutamate (R04173, EC 2.6.1.52). Catalysed by phosphoserine aminotransferase: serC (HQN79_05900).
- L-Cystathionine <=> L-Homocysteine. L-Cystathionine + H2O <=> L-Homocysteine + Ammonia + Pyruvate (R01286, EC 4.4.1.13). Catalysed by cysteine-S-conjugate beta-lyase: HQN79_11665.
- L-Homocysteine <=> L-Methionine. 5-Methyltetrahydrofolate + L-Homocysteine <=> Tetrahydrofolate + L-Methionine (R00946, EC 2.1.1.13). Catalysed by 5-methyltetrahydrofolate--homocysteine methyltransferase: metH (HQN79_01220).
- 2-(2'-Methylthio)ethylmalic acid <=> 3-(2'-Methylthio)ethylmalic acid (R08620, EC 4.2.1.170). Catalysed by 3-isopropylmalate/(R)-2-methylmalate dehydratase large subunit: leuC.
- 2-Oxo-5-methylthiopentanoic acid <=> Homomethionine. 2-Oxo-5-methylthiopentanoic acid + L-Amino acid <=> Homomethionine + 2-Oxo acid (R08622, EC 2.6.1.-). Catalysed by branched-chain amino acid aminotransferase: HQN79_03105.
- L-Homocysteine <=> L-Methionine. 5-Methyltetrahydropteroyltri-L-glutamate + L-Homocysteine <=> Tetrahydropteroyltri-L-glutamate + L-Methionine (R04405, EC 2.1.1.14). Catalysed by 5-methyltetrahydropteroyltriglutamate--homocysteine methyltransferase: metE (HQN79_04320).
- D-Glycerate <=> 2-Phospho-D-glycerate. D-Glycerate + ATP <=> 2-Phospho-D-glycerate + ADP (R08572, EC 2.7.1.165). Catalysed by glycerate 2-kinase: HQN79_10990.
- 2-Phospho-D-glycerate <=> Phosphoenolpyruvate. 2-Phospho-D-glycerate <=> Phosphoenolpyruvate + H2O (R00658, EC 4.2.1.11). Catalysed by enolase 1/2/3: eno (HQN79_06295).
- 2-Phospho-D-glycerate <=> 3-Phospho-D-glycerate (R01518, EC 5.4.2.11, 5.4.2.12). Catalysed by 2,3-bisphosphoglycerate-dependent phosphoglycerate mutase: HQN79_09915; 2,3-bisphosphoglycerate-independent phosphoglycerate mutase: HQN79_01465.
- Ammonia <=> L-Glutamine. L-Glutamine + H2O <=> L-Glutamate + Ammonia (R00256, EC 6.3.5.5). Catalysed by carbamoyl-phosphate synthase large subunit: carB; carbamoyl-phosphate synthase small subunit: carA.
- L-Proline <=> (S)-1-Pyrroline-5-carboxylate. L-Proline + NAD+ <=> (S)-1-Pyrroline-5-carboxylate + NADH + H+ (R01248, EC 1.5.1.2). Catalysed by pyrroline-5-carboxylate reductase: HQN79_02385.
- L-Proline <=> (S)-1-Pyrroline-5-carboxylate. L-Proline + NADP+ <=> (S)-1-Pyrroline-5-carboxylate + NADPH + H+ (R01251, EC 1.5.1.2). Catalysed by pyrroline-5-carboxylate reductase: HQN79_02385.
- CDP-diacylglycerol <=> Phosphatidylserine. CDP-diacylglycerol + L-Serine <=> CMP + Phosphatidylserine (R01800, EC 2.7.8.8). Catalysed by CDP-diacylglycerol---serine O-phosphatidyltransferase: pssA (HQN79_03835).
- Phosphatidylserine <=> Phosphatidylethanolamine. Phosphatidylserine <=> Phosphatidylethanolamine + CO2 (R02055, EC 4.1.1.65). Catalysed by phosphatidylserine decarboxylase: psd (HQN79_07325).
- Phosphatidate <=> CDP-diacylglycerol. CTP + Phosphatidate <=> Diphosphate + CDP-diacylglycerol (R01799, EC 2.7.7.41). Catalysed by phosphatidate cytidylyltransferase: HQN79_06480.
- 1,2-Diacyl-sn-glycerol <=> Phosphatidate. ATP + 1,2-Diacyl-sn-glycerol <=> ADP + Phosphatidate (R02240, EC 2.7.1.107). Catalysed by diacylglycerol kinase (ATP): HQN79_03385.
- ADP <=> ATP. ATP + NDP <=> ADP + Nucleoside triphosphate (R00331, EC 2.7.4.6). Catalysed by nucleoside-diphosphate kinase: ndk (HQN79_03880).
- L-Glutamate 5-semialdehyde <=> L-Glutamyl 5-phosphate. L-Glutamate 5-semialdehyde + Orthophosphate + NADP+ <=> L-Glutamyl 5-phosphate + NADPH + H+ (R03313, EC 1.2.1.41). Catalysed by glutamate-5-semialdehyde dehydrogenase: HQN79_02710.
- N-Acetyl-L-glutamate 5-semialdehyde <=> N-Acetyl-L-glutamate 5-phosphate. N-Acetyl-L-glutamate 5-semialdehyde + Orthophosphate + NADP+ <=> N-Acetyl-L-glutamate 5-phosphate + NADPH + H+ (R03443, EC 1.2.1.38). Catalysed by N-acetyl-gamma-glutamyl-phosphate reductase: HQN79_02225.
- L-Ornithine <=> Putrescine. L-Ornithine <=> Putrescine + CO2 (R00670, EC 4.1.1.17). Catalysed by ornithine decarboxylase: HQN79_10565.
- S-Adenosylmethioninamine + Putrescine <=> Spermidine. S-Adenosylmethioninamine + Putrescine <=> 5'-Methylthioadenosine + Spermidine (R01920, EC 2.5.1.16). Catalysed by spermidine synthase: HQN79_09845, speE (HQN79_10570).
- sn-Glycerol 3-phosphate <=> Glycerone phosphate. sn-Glycerol 3-phosphate + NAD+ <=> Glycerone phosphate + NADH + H+ (R00842, EC 1.1.1.94). Catalysed by glycerol-3-phosphate dehydrogenase (NAD(P)+): HQN79_01485.
- sn-Glycerol 3-phosphate <=> Glycerone phosphate. sn-Glycerol 3-phosphate + NADP+ <=> Glycerone phosphate + NADPH + H+ (R00844, EC 1.1.1.94). Catalysed by glycerol-3-phosphate dehydrogenase (NAD(P)+): HQN79_01485.
- sn-Glycerol 3-phosphate <=> 1-Acyl-sn-glycerol 3-phosphate. Acyl phosphate + sn-Glycerol 3-phosphate <=> 1-Acyl-sn-glycerol 3-phosphate + Orthophosphate (R12241, EC 2.3.1.275). Catalysed by acyl phosphate:glycerol-3-phosphate acyltransferase: plsY (HQN79_02530).
- D-Ribulose 5-phosphate <=> D-Xylulose 5-phosphate (R01529, EC 5.1.3.1). Catalysed by ribulose-phosphate 3-epimerase: rpe (HQN79_10740).
- 2-Polyprenyl-6-methoxyphenol <=> 2-Polyprenyl-6-methoxy-1,4-benzoquinone. 2-Polyprenyl-6-methoxyphenol + Oxygen <=> 2-Polyprenyl-6-methoxy-1,4-benzoquinone + H2O (R08773, EC 1.14.13.-). Catalysed by 2-octaprenyl-6-methoxyphenol hydroxylase: HQN79_07600.
- 2-Polyprenyl-6-methoxy-1,4-benzoquinone <=> 2-Polyprenyl-3-methyl-6-methoxy-1,4-benzoquinone. 2-Polyprenyl-6-methoxy-1,4-benzoquinone + S-Adenosyl-L-methionine <=> 2-Polyprenyl-3-methyl-6-methoxy-1,4-benzoquinone + S-Adenosyl-L-homocysteine (R08774). Catalysed by demethylmenaquinone methyltransferase / 2-methoxy-6-polyprenyl-1,4-benzoquinol methylase: ubiE.
- D-Fructose 6-phosphate <=> D-Fructose 1,6-bisphosphate. ATP + D-Fructose 6-phosphate <=> ADP + D-Fructose 1,6-bisphosphate (R00756, EC 2.7.1.11). Catalysed by ATP-dependent phosphofructokinase / diphosphate-dependent phosphofructokinase: HQN79_07830.
- D-Fructose 1,6-bisphosphate <=> Glycerone phosphate + D-Glyceraldehyde 3-phosphate (R01068, EC 4.1.2.13). Catalysed by fructose-bisphosphate aldolase, class II: HQN79_10840.
- D-Glyceraldehyde 3-phosphate <=> Glycerone phosphate (R01015, EC 5.3.1.1). Catalysed by triosephosphate isomerase (TIM): HQN79_04440.
- D-Glyceraldehyde 3-phosphate <=> 3-Phospho-D-glyceroyl phosphate. D-Glyceraldehyde 3-phosphate + Orthophosphate + NAD+ <=> 3-Phospho-D-glyceroyl phosphate + NADH + H+ (R01061, EC 1.2.1.12). Catalysed by glyceraldehyde 3-phosphate dehydrogenase (phosphorylating): gap (HQN79_10855).
- D-Glyceraldehyde 3-phosphate + D-Fructose 6-phosphate <=> D-Erythrose 4-phosphate + D-Xylulose 5-phosphate. D-Fructose 6-phosphate + D-Glyceraldehyde 3-phosphate <=> D-Erythrose 4-phosphate + D-Xylulose 5-phosphate (R01067, EC 2.2.1.1). Catalysed by transketolase: tkt (HQN79_10860).
- D-Glyceraldehyde 3-phosphate + Sedoheptulose 7-phosphate <=> D-Xylulose 5-phosphate + D-Ribose 5-phosphate. Sedoheptulose 7-phosphate + D-Glyceraldehyde 3-phosphate <=> D-Ribose 5-phosphate + D-Xylulose 5-phosphate (R01641, EC 2.2.1.1). Catalysed by transketolase: tkt.
- D-Ribose 5-phosphate <=> 5-Phospho-alpha-D-ribose 1-diphosphate. ATP + D-Ribose 5-phosphate <=> AMP + 5-Phospho-alpha-D-ribose 1-diphosphate (R01049, EC 2.7.6.1). Catalysed by ribose-phosphate pyrophosphokinase: HQN79_10270.
- D-Ribose 5-phosphate <=> D-Ribulose 5-phosphate (R01056, EC 5.3.1.6). Catalysed by ribose 5-phosphate isomerase A: rpiA (HQN79_07765).
- D-Fructose 6-phosphate <=> D-Fructose 1,6-bisphosphate. D-Fructose 1,6-bisphosphate + H2O <=> D-Fructose 6-phosphate + Orthophosphate (R00762, EC 3.1.3.11). Catalysed by fructose-1,6-bisphosphatase I: HQN79_08515.
- D-Fructose 6-phosphate <=> D-Fructose 1,6-bisphosphate. Diphosphate + D-Fructose 6-phosphate <=> Orthophosphate + D-Fructose 1,6-bisphosphate (R00764, EC 2.7.1.90). Catalysed by ATP-dependent phosphofructokinase / diphosphate-dependent phosphofructokinase: HQN79_07830.
- 2-Oxoadipate <=> Glutaryl-CoA. 2-Oxoadipate + CoA + NAD+ <=> Glutaryl-CoA + CO2 + NADH + H+ (R01933, EC 1.2.1.-). Catalysed by dihydrolipoyl dehydrogenase: lpdA, HQN79_08500.
- Indole <=> L-Tryptophan. L-Serine + Indole <=> L-Tryptophan + H2O (R00674, EC 4.2.1.20). Catalysed by tryptophan synthase alpha chain: HQN79_04385; tryptophan synthase beta chain: trpB.
- S-Adenosyl-L-methionine <=> S-Adenosylmethioninamine. S-Adenosyl-L-methionine + H+ <=> S-Adenosylmethioninamine + CO2 (R00178, EC 4.1.1.50). Catalysed by S-adenosylmethionine decarboxylase: speD (HQN79_10575).
- Urea <=> Urea-1-carboxylate. ATP + Urea + HCO3- <=> ADP + Orthophosphate + Urea-1-carboxylate (R00774, EC 6.3.4.6). Catalysed by urea/guanidine carboxylase: uca (HQN79_03000).
- Urea-1-carboxylate <=> CO2. Urea-1-carboxylate + H2O <=> 2 CO2 + 2 Ammonia (R00005, EC 3.5.1.54). Catalysed by allophanate hydrolase: atzF (HQN79_03005).
- Prephenate <=> 3-(4-Hydroxyphenyl)pyruvate. Prephenate + NAD+ <=> 3-(4-Hydroxyphenyl)pyruvate + CO2 + NADH + H+ (R01728, EC 1.3.1.12). Catalysed by prephenate dehydrogenase: HQN79_05915; cyclohexadieny/prephenate dehydrogenase / 3-phosphoshikimate 1-carboxyvinyltransferase: aroA.
- Isocitrate <=> Oxalosuccinate. Isocitrate + NADP+ <=> Oxalosuccinate + NADPH + H+ (R01899, EC 1.1.1.42). Catalysed by isocitrate dehydrogenase: HQN79_05585.
- Oxalosuccinate <=> 2-Oxoglutarate. Oxalosuccinate <=> 2-Oxoglutarate + CO2 (R00268, EC 1.1.1.42). Catalysed by isocitrate dehydrogenase: HQN79_05585.
- (S)-Malate <=> Oxaloacetate. (S)-Malate + Quinone <=> Oxaloacetate + Hydroquinone (R00361, EC 1.1.5.4). Catalysed by malate dehydrogenase (quinone): HQN79_10475.
- (S)-Malate <=> Fumarate. (S)-Malate <=> Fumarate + H2O (R01082, EC 4.2.1.2). Catalysed by fumarate hydratase, class II: HQN79_05095.
- D-Glucose 1-phosphate <=> alpha-D-Glucose 6-phosphate (R00959, EC 5.4.2.2). Catalysed by phosphoglucomutase: HQN79_01730; phosphomannomutase / phosphoglucomutase: HQN79_09625.
- alpha-D-Glucose 6-phosphate <=> beta-D-Glucose 6-phosphate (R02739, EC 5.1.3.15, 5.3.1.9). Catalysed by glucose-6-phosphate 1-epimerase: HQN79_11680; glucose-6-phosphate isomerase: pgi (HQN79_09615).
- beta-D-Glucose 6-phosphate <=> D-Glucono-1,5-lactone 6-phosphate. beta-D-Glucose 6-phosphate + NADP+ <=> D-Glucono-1,5-lactone 6-phosphate + NADPH + H+ (R02736, EC 1.1.1.363, 1.1.1.49). Catalysed by glucose-6-phosphate 1-dehydrogenase: HQN79_00180.
- D-Glucono-1,5-lactone 6-phosphate <=> 6-Phospho-D-gluconate. D-Glucono-1,5-lactone 6-phosphate + H2O <=> 6-Phospho-D-gluconate (R02035, EC 3.1.1.31). Catalysed by 6-phosphogluconolactonase: pgl (HQN79_00185).
- 6-Phospho-D-gluconate <=> D-Ribulose 5-phosphate. 6-Phospho-D-gluconate + NADP+ <=> D-Ribulose 5-phosphate + CO2 + NADPH + H+ (R01528, EC 1.1.1.44). Catalysed by 6-phosphogluconate dehydrogenase: gnd (HQN79_00175).
- 6-Phospho-D-gluconate <=> D-Ribulose 5-phosphate. 6-Phospho-D-gluconate + NAD+ <=> D-Ribulose 5-phosphate + CO2 + NADH + H+ (R10221, EC 1.1.1.343). Catalysed by 6-phosphogluconate dehydrogenase: gnd.
- beta-D-Glucose 6-phosphate <=> D-Glucono-1,5-lactone 6-phosphate. beta-D-Glucose 6-phosphate + NAD+ <=> D-Glucono-1,5-lactone 6-phosphate + NADH + H+ (R10907, EC 1.1.1.363). Catalysed by glucose-6-phosphate 1-dehydrogenase: HQN79_00180.
- alpha-D-Glucose 6-phosphate <=> beta-D-Fructose 6-phosphate (R02740, EC 5.3.1.9). Catalysed by glucose-6-phosphate isomerase: pgi.
- alpha-D-Glucose 6-phosphate <=> D-Fructose 6-phosphate (R13199, EC 5.3.1.9). Catalysed by glucose-6-phosphate isomerase: pgi.
- D-Glucose 1-phosphate <=> D-Glucose 6-phosphate (R08639, EC 5.4.2.2). Catalysed by phosphoglucomutase: HQN79_01730; phosphomannomutase / phosphoglucomutase: HQN79_09625.
- D-Glucose 6-phosphate <=> D-Glucose. ATP + D-Glucose <=> ADP + D-Glucose 6-phosphate (R00299, EC 2.7.1.2). Catalysed by glucokinase: glk (HQN79_03015).
- D-Glucose 6-phosphate <=> D-Fructose 6-phosphate (R00771, EC 5.3.1.9). Catalysed by glucose-6-phosphate isomerase: pgi.
- 1D-myo-Inositol 3-phosphate <=> myo-Inositol. 1D-myo-Inositol 3-phosphate + H2O <=> myo-Inositol + Orthophosphate (R01187, EC 3.1.3.25). Catalysed by myo-inositol-1(or 4)-monophosphatase: HQN79_03855, HQN79_09170.
- Starch <=> D-Glucose 1-phosphate. Starch + Orthophosphate <=> Amylose + D-Glucose 1-phosphate (R02111, EC 2.4.1.1). Catalysed by glycogen phosphorylase: HQN79_10000; 4-alpha-glucanotransferase: malQ (HQN79_10015).
- L-Homoserine <=> O-Succinyl-L-homoserine. Succinyl-CoA + L-Homoserine <=> CoA + O-Succinyl-L-homoserine (R01777, EC 2.3.1.46). Catalysed by homoserine O-acetyltransferase/O-succinyltransferase: HQN79_00310, HQN79_02375.
- Succinate <=> Succinyl-CoA. ATP + Succinate + CoA <=> ADP + Orthophosphate + Succinyl-CoA (R00405, EC 6.2.1.5). Catalysed by succinyl-CoA synthetase alpha subunit: sucD (HQN79_07165); succinyl-CoA synthetase beta subunit: sucC (HQN79_07170).
- Succinate <=> Fumarate. Quinone + Succinate <=> Hydroquinone + Fumarate (R02164, EC 1.3.5.1). Catalysed by succinate dehydrogenase flavoprotein subunit: sdhA (HQN79_05635); succinate dehydrogenase iron-sulfur subunit: HQN79_05630; succinate dehydrogenase cytochrome b subunit: HQN79_05645; succinate dehydrogenase membrane anchor subunit: sdhD (HQN79_05640).
- L-Threonine <=> 2-Oxobutanoate. L-Threonine <=> 2-Oxobutanoate + Ammonia (R00996, EC 4.3.1.19). Catalysed by threonine dehydratase: ilvA.
- Penicillin <=> Penicilloic acid. Penicillin + H2O <=> Penicilloic acid (R06363, EC 3.5.2.6). Catalysed by beta-lactamase class A: bla (HQN79_00115).
- Fe-coproporphyrin III <=> Coproporphyrin III. Fe-coproporphyrin III + 2 H+ <=> Coproporphyrin III + Fe2+ (R11329, EC 4.99.1.9). Catalysed by protoporphyrin/coproporphyrin ferrochelatase: HQN79_02240.
- Aminofructose 6-phosphate <=> Iminoerythrose 4-phosphate. Aminofructose 6-phosphate + D-Ribose 5-phosphate <=> Iminoerythrose 4-phosphate + Sedoheptulose 7-phosphate (R06590, EC 2.2.1.1). Catalysed by transketolase: tkt.
- AMP <=> ADP. ATP + AMP <=> 2 ADP (R00127, EC 2.7.4.3). Catalysed by adenylate kinase: adk (HQN79_11250).
- IMP <=> 1-(5'-Phosphoribosyl)-5-formamido-4-imidazolecarboxamide. IMP + H2O <=> 1-(5'-Phosphoribosyl)-5-formamido-4-imidazolecarboxamide (R01127, EC 3.5.4.10). Catalysed by phosphoribosylaminoimidazolecarboxamide formyltransferase / IMP cyclohydrolase: purH (HQN79_02825).
- IMP <=> Xanthosine 5'-phosphate. IMP + NAD+ + H2O <=> Xanthosine 5'-phosphate + NADH + H+ (R01130, EC 1.1.1.205). Catalysed by IMP dehydrogenase: guaB (HQN79_08800).
- Xanthosine 5'-phosphate <=> Xanthine. Xanthosine 5'-phosphate + Diphosphate <=> Xanthine + 5-Phospho-alpha-D-ribose 1-diphosphate (R02142, EC 2.4.2.22). Catalysed by xanthine phosphoribosyltransferase: gpt (HQN79_05405).
- Xanthosine 5'-phosphate <=> Xanthosine. Xanthosine 5'-phosphate + H2O <=> Xanthosine + Orthophosphate (R02719, EC 3.1.3.5). Catalysed by 5'/3'-nucleotidase: surE (HQN79_06280).
- Xanthosine <=> Xanthine. Xanthosine + Orthophosphate <=> Xanthine + alpha-D-Ribose 1-phosphate (R02297, EC 2.4.2.1). Catalysed by purine/pyrimidine-nucleoside phosphorylase: HQN79_04260.
- L-Asparagine <=> L-Aspartate. L-Asparagine + H2O <=> L-Aspartate + Ammonia (R00485, EC 3.5.1.1). Catalysed by L-asparaginase: HQN79_06105.
- L-Asparagine <=> L-Aspartate. ATP + L-Aspartate + L-Glutamine + H2O <=> AMP + Diphosphate + L-Asparagine + L-Glutamate (R00578, EC 6.3.5.4). Catalysed by asparagine synthase (glutamine-hydrolysing): HQN79_03770.
- 5-Phosphoribosylamine <=> 5-Phospho-alpha-D-ribose 1-diphosphate. 5-Phosphoribosylamine + Diphosphate + L-Glutamate <=> L-Glutamine + 5-Phospho-alpha-D-ribose 1-diphosphate + H2O (R01072, EC 2.4.2.14). Catalysed by amidophosphoribosyltransferase: purF (HQN79_04405).
- L-Leucine <=> 4-Methyl-2-oxopentanoate. L-Leucine + 2-Oxoglutarate <=> 4-Methyl-2-oxopentanoate + L-Glutamate (R01090, EC 2.6.1.42). Catalysed by branched-chain amino acid aminotransferase: HQN79_03105.
- beta-D-Glucose <=> beta-D-Glucose 6-phosphate. ATP + beta-D-Glucose <=> ADP + beta-D-Glucose 6-phosphate (R01600, EC 2.7.1.2). Catalysed by glucokinase: glk.
- Apo-[acyl-carrier protein] <=> Acyl-carrier protein. CoA + Apo-[acyl-carrier protein] <=> Adenosine 3',5'-bisphosphate + Acyl-carrier protein (R01625, EC 2.7.8.7). Catalysed by holo-[acyl-carrier protein] synthase: HQN79_05175.
- alpha-D-Glucose <=> alpha-D-Glucose 6-phosphate. ATP + alpha-D-Glucose <=> ADP + alpha-D-Glucose 6-phosphate (R01786, EC 2.7.1.2). Catalysed by glucokinase: glk.
- N-Acetylornithine <=> N-Acetyl-L-glutamate 5-semialdehyde. N-Acetylornithine + 2-Oxoglutarate <=> N-Acetyl-L-glutamate 5-semialdehyde + L-Glutamate (R02283, EC 2.6.1.11). Catalysed by acetylornithine/N-succinyldiaminopimelate aminotransferase: HQN79_03100.
- 5-Phosphoribosylamine <=> 5'-Phosphoribosylglycinamide. ATP + 5-Phosphoribosylamine + Glycine <=> ADP + Orthophosphate + 5'-Phosphoribosylglycinamide (R04144, EC 6.3.4.13). Catalysed by phosphoribosylamine---glycine ligase: purD (HQN79_02820).
- 5'-Phosphoribosylglycinamide <=> 5'-Phosphoribosyl-N-formylglycinamide. 10-Formyltetrahydrofolate + 5'-Phosphoribosylglycinamide <=> Tetrahydrofolate + 5'-Phosphoribosyl-N-formylglycinamide (R04325, EC 2.1.2.2). Catalysed by phosphoribosylglycinamide formyltransferase 1: purN (HQN79_07725).
- 5'-Phosphoribosyl-N-formylglycinamide <=> 2-(Formamido)-N1-(5'-phosphoribosyl)acetamidine. ATP + 5'-Phosphoribosyl-N-formylglycinamide + L-Glutamine + H2O <=> ADP + Orthophosphate + 2-(Formamido)-N1-(5'-phosphoribosyl)acetamidine + L-Glutamate (R04463, EC 6.3.5.3). Catalysed by phosphoribosylformylglycinamidine synthase: purL (HQN79_07560).
- 2-(Formamido)-N1-(5'-phosphoribosyl)acetamidine <=> Aminoimidazole ribotide. ATP + 2-(Formamido)-N1-(5'-phosphoribosyl)acetamidine <=> ADP + Orthophosphate + Aminoimidazole ribotide (R04208, EC 6.3.3.1). Catalysed by phosphoribosylformylglycinamidine cyclo-ligase: purM (HQN79_07720).
- Aminoimidazole ribotide <=> 5-Carboxyamino-1-(5-phospho-D-ribosyl)imidazole. ATP + Aminoimidazole ribotide + HCO3- <=> ADP + Orthophosphate + 5-Carboxyamino-1-(5-phospho-D-ribosyl)imidazole (R07404, EC 6.3.4.18). Catalysed by 5-(carboxyamino)imidazole ribonucleotide synthase: HQN79_02490.
- 5-Carboxyamino-1-(5-phospho-D-ribosyl)imidazole <=> 1-(5-Phospho-D-ribosyl)-5-amino-4-imidazolecarboxylate (R07405, EC 5.4.99.18). Catalysed by 5-(carboxyamino)imidazole ribonucleotide mutase: purE (HQN79_02485).
- 1-(5-Phospho-D-ribosyl)-5-amino-4-imidazolecarboxylate <=> 1-(5'-Phosphoribosyl)-5-amino-4-(N-succinocarboxamide)-imidazole. ATP + 1-(5-Phospho-D-ribosyl)-5-amino-4-imidazolecarboxylate + L-Aspartate <=> ADP + Orthophosphate + 1-(5'-Phosphoribosyl)-5-amino-4-(N-succinocarboxamide)-imidazole (R04591, EC 6.3.2.6). Catalysed by phosphoribosylaminoimidazole-succinocarboxamide synthase: HQN79_10750.
- 1-(5'-Phosphoribosyl)-5-amino-4-(N-succinocarboxamide)-imidazole <=> 1-(5'-Phosphoribosyl)-5-amino-4-imidazolecarboxamide. 1-(5'-Phosphoribosyl)-5-amino-4-(N-succinocarboxamide)-imidazole <=> Fumarate + 1-(5'-Phosphoribosyl)-5-amino-4-imidazolecarboxamide (R04559, EC 4.3.2.2). Catalysed by adenylosuccinate lyase: purB (HQN79_05770).
- 1-(5'-Phosphoribosyl)-5-amino-4-imidazolecarboxamide <=> 1-(5'-Phosphoribosyl)-5-formamido-4-imidazolecarboxamide. 10-Formyltetrahydrofolate + 1-(5'-Phosphoribosyl)-5-amino-4-imidazolecarboxamide <=> Tetrahydrofolate + 1-(5'-Phosphoribosyl)-5-formamido-4-imidazolecarboxamide (R04560, EC 2.1.2.3). Catalysed by phosphoribosylaminoimidazolecarboxamide formyltransferase / IMP cyclohydrolase: purH.
- 5'-Phosphoribosylglycinamide <=> 5'-Phosphoribosyl-N-formylglycinamide. Formate + ATP + 5'-Phosphoribosylglycinamide <=> ADP + Orthophosphate + 5'-Phosphoribosyl-N-formylglycinamide (R06974, EC 6.3.1.21). Catalysed by phosphoribosylglycinamide formyltransferase 2: purT (HQN79_11640).
- 2-Octaprenyl-6-methoxy-1,4-benzoquinone <=> 2-Octaprenyl-3-methyl-6-methoxy-1,4-benzoquinone. 2-Octaprenyl-6-methoxy-1,4-benzoquinone + S-Adenosyl-L-methionine <=> 2-Octaprenyl-3-methyl-6-methoxy-1,4-benzoquinone + S-Adenosyl-L-homocysteine (R04990). Catalysed by demethylmenaquinone methyltransferase / 2-methoxy-6-polyprenyl-1,4-benzoquinol methylase: ubiE.
- 2-Octaprenyl-3-methyl-5-hydroxy-6-methoxy-1,4-benzoquinone <=> Ubiquinone-8. 2-Octaprenyl-3-methyl-5-hydroxy-6-methoxy-1,4-benzoquinone + S-Adenosyl-L-methionine <=> Ubiquinone-8 + S-Adenosyl-L-homocysteine (R05614, EC 2.1.1.64). Catalysed by 2-polyprenyl-6-hydroxyphenyl methylase / 3-demethylubiquinone-9 3-methyltransferase: ubiG.
- UDP-glucose <=> D-Glucose 1-phosphate. UTP + D-Glucose 1-phosphate <=> Diphosphate + UDP-glucose (R00289, EC 2.7.7.9). Catalysed by UTP--glucose-1-phosphate uridylyltransferase: galU (HQN79_09610).
- D-Fructose <=> D-Fructose 6-phosphate. ATP + D-Fructose <=> ADP + D-Fructose 6-phosphate (R00760, EC 2.7.1.4). Catalysed by fructokinase: HQN79_05075, HQN79_07960.
- UDP-glucose <=> Sucrose 6'-phosphate. UDP-glucose + D-Fructose 6-phosphate <=> UDP + Sucrose 6'-phosphate (R00766, EC 2.4.1.14). Catalysed by sucrose-phosphate synthase: HQN79_07950.
- Sucrose 6'-phosphate <=> Sucrose. Sucrose 6'-phosphate + H2O <=> Sucrose + Orthophosphate (R00805, EC 3.1.3.24). Catalysed by sucrose-6-phosphatase: HQN79_07955.
- Enzyme N6-(dihydrolipoyl)lysine + NAD+ <=> Enzyme N6-(lipoyl)lysine + NADH + H+ (R07618, EC 1.8.1.4). Catalysed by dihydrolipoyl dehydrogenase: lpdA, HQN79_08500.

[Other genes on the map]
- plsX (HQN79_04725): phosphate acyltransferase PlsX [K03621; EC 2.3.1.274]

[Modules complete in this genome]
- Valine/isoleucine biosynthesis, pyruvate => valine / 2-oxobutanoate => isoleucine (M00019)
- Shikimate pathway, phosphoenolpyruvate + erythrose-4P => chorismate (M00022)
- Tryptophan biosynthesis, chorismate => tryptophan (M00023)
- C10-C20 isoprenoid biosynthesis, bacteria (M00364)
- Histidine biosynthesis, PRPP => histidine (M00026)
- Threonine biosynthesis, aspartate => homoserine => threonine (M00018)
- Heme biosynthesis, plants and bacteria, glutamate => heme (M00121)
- Leucine biosynthesis, 2-oxoisovalerate => 2-oxoisocaproate (M00432)

[Related pathways]
- Glycolysis / Gluconeogenesis; Citrate cycle (TCA cycle); Pentose phosphate pathway; Ascorbate and aldarate metabolism; Ubiquinone and other terpenoid-quinone biosynthesis; Arginine biosynthesis; Purine metabolism; Alanine, aspartate and glutamate metabolism; Glycine, serine and threonine metabolism; Monobactam biosynthesis; Cysteine and methionine metabolism; Valine, leucine and isoleucine degradation; Valine, leucine and isoleucine biosynthesis; Lysine biosynthesis; Carbapenem biosynthesis; Histidine metabolism; Tryptophan metabolism; Phenylalanine, tyrosine and tryptophan biosynthesis; Novobiocin biosynthesis; Cyanoamino acid metabolism; Starch and sucrose metabolism; Streptomycin biosynthesis; Glycerophospholipid metabolism; alpha-Linolenic acid metabolism; Glyoxylate and dicarboxylate metabolism; Butanoate metabolism; Riboflavin metabolism; Pantothenate and CoA biosynthesis; Porphyrin metabolism; Terpenoid backbone biosynthesis; Biosynthesis of various plant secondary metabolites
